Cardiolipin Biosynthesis CL(18:4(6Z,9Z,12Z,15Z)/16:1(9Z)/18:0/18:2(9Z,12Z)) (SMP0219286)

Organism: Homo sapiens
Category: Metabolite Pathway / Metabolic

Description:
Cardiolipin (CL) is an important component of the inner mitochondrial membrane where it constitutes about 20% of the total lipid composition. It is essential for the optimal function of numerous enzymes that are involved in mitochondrial energy metabolism (Wikipedia). Cardiolipin biosynthesis occurs mainly in the mitochondria, but there also exists an alternative synthesis route for CDP-diacylglycerol that takes place in the endoplasmic reticulum. This second route may supplement this pathway. All membrane-localized enzymes are coloured dark green in the image. First, dihydroxyacetone phosphate (or glycerone phosphate) from glycolysis is used by the cytosolic enzyme glycerol-3-phosphate dehydrogenase [NAD(+)] to synthesize sn-glycerol 3-phosphate. Second, the mitochondrial outer membrane enzyme glycerol-3-phosphate acyltransferase esterifies an acyl-group to the sn-1 position of sn-glycerol 3-phosphate to form 1-acyl-sn-glycerol 3-phosphate (lysophosphatidic acid or LPA). Third, the enzyme 1-acyl-sn-glycerol-3-phosphate acyltransferase converts LPA into phosphatidic acid (PA or 1,2-diacyl-sn-glycerol 3-phosphate) by esterifying an acyl-group to the sn-2 position of the glycerol backbone. PA is then transferred to the inner mitochondrial membrane to continue cardiolipin synthesis. Fourth, magnesium-dependent phosphatidate cytidylyltransferase catalyzes the conversion of PA into CDP-diacylglycerol. Fifth, CDP-diacylglycerol--glycerol-3-phosphate 3-phosphatidyltransferase synthesizes phosphatidylglycerophosphate (PGP). Sixth, phosphatidylglycerophosphatase and protein-tyrosine phosphatase dephosphorylates PGP to form phosphatidylglycerol (PG). Last, cardiolipin synthase catalyzes the synthesis of cardiolipin by transferring a phosphatidyl group from a second CDP-diacylglycerol to PG. It requires a divalent metal cation cofactor.

Reactions among these elements:
1. Dihydroxyacetone phosphate + NADH => Glycerol 3-phosphate + NAD; catalyst: Glycerol-3-phosphate dehydrogenase [NAD(+)], cytoplasmic (GPD1)
2. Stearidonoyl-CoA + Glycerol 3-phosphate => Coenzyme A + LysoPA(18:4(6Z,9Z,12Z,15Z)/0:0); catalyst: Glycerol-3-phosphate acyltransferase (GPAM)

Proteins:
Glycerol-3-phosphate dehydrogenase [NAD(+)], cytoplasmic (GPD1, P21695); 1-Acyl-sn-glycerol-3-phosphate acyltransferase epsilon (AGPAT5, Q9NUQ2); Phosphatidate cytidylyltransferase 2 (CDS2, O95674); CDP-diacylglycerol--glycerol-3-phosphate 3-phosphatidyltransferase, mitochondrial (PGS1, Q32NB8); Phosphatidylglycerophosphatase and protein-tyrosine phosphatase 1 (PTPMT1, Q8WUK0); Cardiolipin synthase (CRLS1, Q9UJA2); Glycerol-3-phosphate acyltransferase

Genes in the diagram:
GPAM

Metabolites:
CDP-DG(18:0/18:2(9Z,12Z)); Coenzyme A; Cytidine monophosphate; Cytidine triphosphate; Dihydroxyacetone phosphate; Glycerol 3-phosphate; Hydrogen Ion; LysoPA(18:4(6Z,9Z,12Z,15Z)/0:0); NAD; NADH; PA(18:4(6Z,9Z,12Z,15Z)/16:1(9Z)); Palmitoleyl-CoA; PG(16:0/16:0); Phosphate; Pyrophosphate; Stearidonoyl-CoA; Water

References:
PMID 16678169, PMID 21173190, PMID 22409430, PMID 18238778, PMID 16460752, PMID 24549054, PMID 7772607, PMID 14702039, PMID 17974005